Pathway: Biosynthesis of siderophore group nonribosomal peptides - Enterobacter sp. SES19
KEGG pathway ente01053
Organism: Enterobacter sp. SES19 (Prokaryotes > Bacteria > Enterobacteria > Enterobacter)
The steps and any description are KEGG's general ones. This genome's genes are matched to them by orthology.
Only part of this genome's gene assignments is listed here.
Class: Metabolism > Metabolism of terpenoids and polyketides

Reactions:
  Chorismate <=> Isochorismate (R01717, EC 5.4.4.2). Catalysed by menaquinone-specific isochorismate synthase: menF (GXP72_15890).
  Isochorismate => (2S,3S)-2,3-Dihydro-2,3-dihydroxybenzoate. Isochorismate + H2O <=> (2S,3S)-2,3-Dihydro-2,3-dihydroxybenzoate + Pyruvate (R03037, EC 3.3.2.1). Catalysed by bifunctional isochorismate lyase / aryl carrier protein: GXP72_05905.
  (2S,3S)-2,3-Dihydro-2,3-dihydroxybenzoate => 2,3-Dihydroxybenzoate. (2S,3S)-2,3-Dihydro-2,3-dihydroxybenzoate + NAD+ <=> 2,3-Dihydroxybenzoate + NADH + H+ (R01505, EC 1.3.1.28). Catalysed by 2,3-dihydro-2,3-dihydroxybenzoate dehydrogenase: dhbA (GXP72_05910).
  2,3-Dihydroxybenzoate => Enterochelin. 6 ATP + 3 2,3-Dihydroxybenzoate + 3 L-Serine <=> Enterochelin + 6 AMP + 6 Diphosphate (R07644, EC 6.3.2.14). Catalysed by bifunctional isochorismate lyase / aryl carrier protein: GXP72_05905.

Other genes on the map:
  entH (GXP72_05915): proofreading thioesterase EntH [K24147]
